Results_151012_glucose_0.25_iMM904_NADcorrected_1127_FTHFLm_YPD (tlawrence3/Tasmanian-Devil): Threonine and Lysine Metabolism
Organism: Saccharomyces cerevisiae S288C
12 reactions and 9 genes.
The model file names no subsystems; reactions are grouped by the subsystem or pathway that their identifiers have in BiGG, VMH, KEGG or MetaCyc, so a group may be only a fragment of its pathway.

1. L aminoadipate semialdehyde dehydrogenase  NADPH (R_AASAD1), EC 1.2.1.95, 1.2.1.
   L 2 Aminoadipate + ATP + H + Nicotinamide adenine dinucleotide phosphate reduced → L 2 Aminoadipate 6 semialdehyde + AMP + NADP+ + Diphosphate  (cytosol)
   Genes: LYS2 and LYS5

2. Saccharopine dehydrogenase  NADP  L glutamate forming (R_SACCD1), EC 1.5.1.10, 1.5.1.9
   L 2 Aminoadipate 6 semialdehyde + L_Glutamate + H + Nicotinamide adenine dinucleotide phosphate reduced ⇌ H2O + NADP+ + L_Saccharopine  (cytosol)
   Genes: LYS9

3. Saccharopine dehydrogenase  NAD  L lysine forming (R_SACCD2), EC 1.5.1.7
   H2O + NAD+ + L_Saccharopine ⇌ 2_Oxoglutarate + H + L_Lysine + Nicotinamide adenine dinucleotide reduced  (cytosol)
   Genes: LYS1

4. L aminoadipate semialdehyde dehydrogenase  NADH (R_AASAD2), EC 1.2.1.31
   L 2 Aminoadipate + ATP + H + Nicotinamide adenine dinucleotide reduced → L 2 Aminoadipate 6 semialdehyde + AMP + NAD+ + Diphosphate  (cytosol)
   Genes: LYS2 and LYS5

5. Homoserine kinase (R_HSK), EC 2.7.1.39
   ATP + L_Homoserine → ADP + H + O Phospho L homoserine  (cytosol)
   Genes: THR1

6. Threonine synthase (R_THRS), EC 4.2.3.1
   H2O + O Phospho L homoserine → Phosphate + L_Threonine  (cytosol)
   Genes: THR4

7. 2 methylcitrate dehydratase  mitochondrial (R_MCITDm)
   2 Hydroxybutane 1 2 4 tricarboxylate ⇌ But 1 ene 1 2 4 tricarboxylate + H2O  (mitochondrion)

8. Homoacontinate hydratase  mitochondrial (R_HACNHm), EC 4.2.1.114, 4.2.1.36
   But 1 ene 1 2 4 tricarboxylate + H2O ⇌ Homoisocitrate  (mitochondrion)
   Genes: LYS4

9. Homoisocitrate dehydrogenase (R_HICITDm), EC 1.1.1.155, 1.1.1.286, 1.1.1.87
   Homoisocitrate + NAD+ ⇌ H + Nicotinamide adenine dinucleotide reduced + Oxaloglutarate  (mitochondrion)
   Genes: LYS12

10. Non enzymatic reaction (R_OXAGm), EC 1.1.1.286, 1.1.1.87
   H + Oxaloglutarate ⇌ 2_Oxoadipate + CO2  (mitochondrion)

11. L threonine deaminase  mitochondrial (R_THRD_Lm), EC 4.3.1.19
   L_Threonine → 2_Oxobutanoate + Ammonium  (mitochondrion)
   Genes: ILV1

12. 2 Oxobutanoate dehydrogenase (R_OBDHm)
   2_Oxobutanoate + Coenzyme_A + NAD+ → CO2 + Nicotinamide adenine dinucleotide reduced + Propanoyl_CoA  (mitochondrion)

Genes: LYS2, LYS5, LYS4, LYS12, THR1, LYS9, LYS1, ILV1, THR4